JX_bin_10_pep (JianfengLiu1/Biohydrogen_GEMs_iMeta): Transport
Organism: an organism or community that the file does not name
114 reactions and 60 genes.
The model file names no subsystems; reactions are grouped by the subsystem or pathway that their identifiers have in BiGG, VMH, KEGG or MetaCyc, so a group may be only a fragment of its pathway.

reaction | equation | compartment | EC | gene rule | PMID
2HXMPt6: 2  hydroxymethyl phenol transport inout via proton symport | 2 Hydroxymethyl phenol [extracellular space] + H+ [extracellular space] <-> 2 Hydroxymethyl phenol [cytosol] + H+ [cytosol] | several | - | - | -
3AMPt6: 3  AMP transport inout via proton symport | 3 AMP [extracellular space] + H+ [extracellular space] -> 3 AMP [cytosol] + H+ [cytosol] | several | - | - | -
3CMPt6: 3  CMP transport in via proton symport | 3 CMP [extracellular space] + H+ [extracellular space] -> 3 CMP [cytosol] + H+ [cytosol] | several | - | - | -
3UMPt6: 3  UMP transport in via proton symport | 3 UMP [extracellular space] + H+ [extracellular space] -> 3 UMP [cytosol] + H+ [cytosol] | several | - | - | -
ACGApts: N-Acetyl-D-glucosamine transport via PEP:Pyr PTS | N-Acetyl-D-glucosamine [extracellular space] + Phosphoenolpyruvate [cytosol] -> N-Acetyl-D-glucosamine 6-phosphate [cytosol] + Pyruvate [cytosol] | several | - | JX_bin_10_GM000774 | -
GALpts: Galactose transport via PTS | D-Galactose [extracellular space] + Phosphoenolpyruvate [cytosol] <-> D-Galactose 6-phosphate [cytosol] + Pyruvate [cytosol] | several | - | JX_bin_10_GM000774 | -
ALAGLNtr: Dipeptide transport via ABC system ala-gln | Ala-Gln [extracellular space] + ATP [cytosol] + H2O [cytosol] -> ADP [cytosol] + Ala-Gln [cytosol] + H+ [cytosol] + Phosphate [cytosol] | several | - | - | -
ALAGLYtr: Dipeptide transport via ABC system ala-gly | L-alanylglycine [extracellular space] + ATP [cytosol] + H2O [cytosol] -> ADP [cytosol] + L-alanylglycine [cytosol] + H+ [cytosol] + Phosphate [cytosol] | several | - | - | -
ALAHIStr: Dipeptide transport via ABC system ala-his | Ala-His [extracellular space] + ATP [cytosol] + H2O [cytosol] -> ADP [cytosol] + Ala-His [cytosol] + H+ [cytosol] + Phosphate [cytosol] | several | - | - | -
ALALEUt: Dipeptide transport via ABC system ala-leu | Ala-Leu [extracellular space] + ATP [cytosol] + H2O [cytosol] -> ADP [cytosol] + Ala-Leu [cytosol] + H+ [cytosol] + Phosphate [cytosol] | several | - | - | -
ALATHRtr: Dipeptide transport via ABC system ala-thr | Ala-L-Thr-L [extracellular space] + ATP [cytosol] + H2O [cytosol] -> ADP [cytosol] + Ala-L-Thr-L [cytosol] + H+ [cytosol] + Phosphate [cytosol] | several | - | - | -
ALAabc: L-alanine transport via ABC system | L-Alanine [extracellular space] + ATP [cytosol] + H2O [cytosol] -> ADP [cytosol] + L-Alanine [cytosol] + H+ [cytosol] + Phosphate [cytosol] | several | - | JX_bin_10_GM000799 or JX_bin_10_GM001505 | -
ARBTpts: Arbutin transport via PEPPyr PTS | Arbutin [extracellular space] + Phosphoenolpyruvate [cytosol] -> Arbutin 6-phosphate [cytosol] + Pyruvate [cytosol] | several | - | JX_bin_10_GM000774 | -
ARBabc: L-arabinose transport via ABC system | L-Arabinose [extracellular space] + ATP [cytosol] + H2O [cytosol] -> ADP [cytosol] + L-Arabinose [cytosol] + H+ [cytosol] + Phosphate [cytosol] | several | 3.6.3.17 | JX_bin_10_GM000899 and JX_bin_10_GM000900 | -
ARBt2r: L-arabinose transport via proton symport | L-Arabinose [extracellular space] + H+ [extracellular space] -> L-Arabinose [cytosol] + H+ [cytosol] | several | - | JX_bin_10_GM000910 | -
ASPabc: L-aspartate transport via ABC system | L-Aspartate [extracellular space] + ATP [cytosol] + H2O [cytosol] -> ADP [cytosol] + L-Aspartate [cytosol] + H+ [cytosol] + Phosphate [cytosol] | several | 3.6.3.21 | JX_bin_10_GM000799 or JX_bin_10_GM001505 | -
CD2abc1: Cadmium transport out via ABC system | ATP [cytosol] + Cadmium [cytosol] + H2O [cytosol] -> ADP [cytosol] + Cadmium [extracellular space] + H+ [cytosol] + Phosphate [cytosol] | several | 3.6.3.3, 3.6.3.46 | JX_bin_10_GM000891 | -
CEL6abc: Oligo-cellulose (6) transport via ABC system | ATP [cytosol] + Cellulose (n=6 repeating units) [extracellular space] + H2O [cytosol] -> ADP [cytosol] + Cellulose (n=6 repeating units) [cytosol] + H+ [cytosol] + Phosphate [cytosol] | several | - | JX_bin_10_GM000849 and JX_bin_10_GM000850 and JX_bin_10_GM000851 and JX_bin_10_GM000852 | -
CELLBabc: Cellobiose transport via ATP transporter | ATP [cytosol] + Cellobiose [extracellular space] + H2O [cytosol] -> ADP [cytosol] + Cellobiose [cytosol] + H+ [cytosol] + Phosphate [cytosol] | several | - | JX_bin_10_GM000849 and JX_bin_10_GM000850 and JX_bin_10_GM000851 and JX_bin_10_GM000852 | -
CELabc: Oligo-cellulose transport via ABC system | ATP [cytosol] + Cellulose (n=4 repeating units) [extracellular space] + H2O [cytosol] -> ADP [cytosol] + Cellulose (n=4 repeating units) [cytosol] + H+ [cytosol] + Phosphate [cytosol] | several | - | JX_bin_10_GM000849 and JX_bin_10_GM000850 and JX_bin_10_GM000851 and JX_bin_10_GM000852 | -
CYSabc: L-cysteine transport via ABC system | ATP [cytosol] + L-Cysteine [extracellular space] + H2O [cytosol] -> ADP [cytosol] + L-Cysteine [cytosol] + H+ [cytosol] + Phosphate [cytosol] | several | 3.6.3.21 | JX_bin_10_GM000799 or JX_bin_10_GM001505 | -
DDCAt2pp: Dodecanoate transport via proton symport | Dodecanoate (n-C12:0) [periplasm] + H+ [periplasm] -> Dodecanoate (n-C12:0) [cytosol] + H+ [cytosol] | several | - | - | -
DIPEPabc1: Dipeptide transport via ABC system  ala asp | Ala L asp L [extracellular space] + ATP [cytosol] + H2O [cytosol] -> ADP [cytosol] + Ala L asp L [cytosol] + H+ [cytosol] + Phosphate [cytosol] | several | - | JX_bin_10_GM000294 | -
DIPEPabc10: Dipeptide transport via ABC system  gly glu | ATP [cytosol] + Gly glu L [extracellular space] + H2O [cytosol] -> ADP [cytosol] + Gly glu L [cytosol] + H+ [cytosol] + Phosphate [cytosol] | several | - | JX_bin_10_GM000294 | -
DIPEPabc12: Dipeptide transport via ABC system  met ala | ATP [cytosol] + H2O [cytosol] + Met L ala L C8H16N2O3S [extracellular space] -> ADP [cytosol] + H+ [cytosol] + Met L ala L C8H16N2O3S [cytosol] + Phosphate [cytosol] | several | - | JX_bin_10_GM000294 | -
DIPEPabc13: Dipeptide transport via ABC system  gly asp | ATP [cytosol] + Gly asp L [extracellular space] + H2O [cytosol] -> ADP [cytosol] + Gly asp L [cytosol] + H+ [cytosol] + Phosphate [cytosol] | several | - | JX_bin_10_GM000294 | -
DIPEPabc14: Dipeptide transport via ABC system  gly pro L | ATP [cytosol] + Gly pro L C7H12N2O3 [extracellular space] + H2O [cytosol] -> ADP [cytosol] + Gly pro L C7H12N2O3 [cytosol] + H+ [cytosol] + Phosphate [cytosol] | several | - | JX_bin_10_GM000294 | -
DIPEPabc15: Dipeptide transport via ABC system  cgly | ATP [cytosol] + Cys Gly [extracellular space] + H2O [cytosol] -> ADP [cytosol] + Cys Gly [cytosol] + H+ [cytosol] + Phosphate [cytosol] | several | - | JX_bin_10_GM000294 | -
DIPEPabc3: Dipeptide transport via ABC system  ala glu | Ala L glu L [extracellular space] + ATP [cytosol] + H2O [cytosol] -> ADP [cytosol] + Ala L glu L [cytosol] + H+ [cytosol] + Phosphate [cytosol] | several | - | JX_bin_10_GM000294 | -
DIPEPabc8: Dipeptide transport via ABC system  gly asn | ATP [cytosol] + Gly asn L [extracellular space] + H2O [cytosol] -> ADP [cytosol] + Gly asn L [cytosol] + H+ [cytosol] + Phosphate [cytosol] | several | - | JX_bin_10_GM000294 | -
FE2abc: Iron (II) transport via ABC system | ATP [cytosol] + Fe2+ [extracellular space] + H2O [cytosol] -> ADP [cytosol] + Fe2+ [cytosol] + H+ [cytosol] + Phosphate [cytosol] | several | - | JX_bin_10_GM000466 | -
FEDCabc: Iron  III  dicitrate transport via ABC system | ATP [cytosol] + 2 Citrate [extracellular space] + Iron (Fe3+) [extracellular space] + H2O [cytosol] -> ADP [cytosol] + 2 Citrate [cytosol] + Iron (Fe3+) [cytosol] + H+ [cytosol] + Phosphate [cytosol] | several | - | JX_bin_10_GM000229 | -
FOLt: Folate transport via proton simport | Folate [extracellular space] + H+ [extracellular space] -> Folate [cytosol] + H+ [cytosol] | several | - | - | -
FRUpts: D-fructose transport via PEP:Pyr PTS | D-Fructose [extracellular space] + Phosphoenolpyruvate [cytosol] -> D-Fructose 1-phosphate [cytosol] + Pyruvate [cytosol] | several | - | JX_bin_10_GM000774 | -
GALTpts: Galactitol transport via PEP:Pyr PTS | Galactitol [extracellular space] + Phosphoenolpyruvate [cytosol] -> Galactitol 1-phosphate [cytosol] + Pyruvate [cytosol] | several | - | JX_bin_10_GM000774 or JX_bin_10_GM001361 | -
GAMpts: D-glucosamine transport via PEP:Pyr PTS | D-Glucosamine [extracellular space] + Phosphoenolpyruvate [cytosol] -> D-Glucosamine 6-phosphate [cytosol] + Pyruvate [cytosol] | several | - | JX_bin_10_GM000774 | -
GLCabc: D-glucose transport via ABC system | ATP [cytosol] + D-Glucose [extracellular space] + H2O [cytosol] -> ADP [cytosol] + D-Glucose [cytosol] + H+ [cytosol] + Phosphate [cytosol] | several | 3.6.3.17 | JX_bin_10_GM001102 or (JX_bin_10_GM000471 and JX_bin_10_GM000910) or (JX_bin_10_GM000899 and JX_bin_10_GM001101) | -
GLCpts: D-glucose transport via PEP:Pyr PTS | D-Glucose [extracellular space] + Phosphoenolpyruvate [cytosol] -> D-Glucose 6-phosphate [cytosol] + Pyruvate [cytosol] | several | - | JX_bin_10_GM000774 | -
GLNabc: L-glutamine transport via ABC system | ATP [cytosol] + L-Glutamine [extracellular space] + H2O [cytosol] -> ADP [cytosol] + L-Glutamine [cytosol] + H+ [cytosol] + Phosphate [cytosol] | several | 3.6.3.21 | JX_bin_10_GM000799 or JX_bin_10_GM001505 | -
GLUCAN2abc: Glucan transport via ATP transporter | ATP [cytosol] + Beta-1,3/1,4-glucan (Barley, n=6, Glc beta1->3,4 Glc) [extracellular space] + H2O [cytosol] -> ADP [cytosol] + Beta-1,3/1,4-glucan (Barley, n=6, Glc beta1->3,4 Glc) [cytosol] + H+ [cytosol] + Phosphate [cytosol] | several | - | - | -
GLUCANabc: Glucan transport via ATP transporter | ATP [cytosol] + Beta-1,3/1,4-glucan (Barley, n=4, Glc beta1->3,4 Glc) [extracellular space] + H2O [cytosol] -> ADP [cytosol] + Beta-1,3/1,4-glucan (Barley, n=4, Glc beta1->3,4 Glc) [cytosol] + H+ [cytosol] + Phosphate [cytosol] | several | - | - | -
GLUabc: L-glutamate transport via ABC system | ATP [cytosol] + L-Glutamate [extracellular space] + H2O [cytosol] -> ADP [cytosol] + L-Glutamate [cytosol] + H+ [cytosol] + Phosphate [cytosol] | several | 3.6.3.21 | JX_bin_10_GM000799 or JX_bin_10_GM001505 | -
GLYBabc: Glycine betaine transport via ABC system | ATP [cytosol] + Glycine betaine [extracellular space] + H2O [cytosol] -> ADP [cytosol] + Glycine betaine [cytosol] + H+ [cytosol] + Phosphate [cytosol] | several | - | JX_bin_10_GM000323 or JX_bin_10_GM000531 or (JX_bin_10_GM000252 and JX_bin_10_GM000253) | -
GLYC3Pabc: Sn-Glycerol 3-phosphate transport via ABC system | ATP [cytosol] + Glycerol 3-phosphate [extracellular space] + H2O [cytosol] -> ADP [cytosol] + Glycerol 3-phosphate [cytosol] + H+ [cytosol] + Phosphate [cytosol] | several | 3.6.3.20 | JX_bin_10_GM000910 | -
GLYCYSabc: Gly-Cys ABC transporters | ATP [cytosol] + Gly-Cys [extracellular space] + H2O [cytosol] -> ADP [cytosol] + Gly-Cys [cytosol] + Phosphate [cytosol] | several | - | - | -
GLYGLNtr: Dipeptide transport via ABC system gly-gln | ATP [cytosol] + Gly-Gln [extracellular space] + H2O [cytosol] -> ADP [cytosol] + Gly-Gln [cytosol] + H+ [cytosol] + Phosphate [cytosol] | several | - | - | -
GLYGLYGLNtr: Tripeptide transport | ATP [cytosol] + Glycine-glycine-glutamine tripeptide [extracellular space] + H2O [cytosol] -> ADP [cytosol] + Glycine-glycine-glutamine tripeptide [cytosol] + H+ [cytosol] + Phosphate [cytosol] | several | - | - | -
GLYLEUtr: Gly-Leu ABC transporters | ATP [cytosol] + Gly-Leu [extracellular space] + H2O [cytosol] -> ADP [cytosol] + Gly-Leu [cytosol] + Phosphate [cytosol] | several | - | - | -
GLYMETtr: Dipeptide transport via ABC system gly-met | ATP [cytosol] + Gly-Met [extracellular space] + H2O [cytosol] -> ADP [cytosol] + Gly-Met [cytosol] + H+ [cytosol] + Phosphate [cytosol] | several | - | - | -
GLYPHEtr: Gly-Phe ABC transporters | ATP [cytosol] + Gly-Phe [extracellular space] + H2O [cytosol] -> ADP [cytosol] + Gly-Phe [cytosol] + Phosphate [cytosol] | several | - | - | -
GLYTYRabc: Gly-Try ABC transporters | ATP [cytosol] + Gly-Tyr [extracellular space] + H2O [cytosol] -> ADP [cytosol] + Gly-Tyr [cytosol] + Phosphate [cytosol] | several | - | - | -
GTHRDt2_1: Glutathione transport | ATP [cytosol] + Reduced glutathione [extracellular space] + H2O [cytosol] -> ADP [cytosol] + Reduced glutathione [cytosol] + H+ [cytosol] + Phosphate [cytosol] | several | - | JX_bin_10_GM001505 | -
H2St1: H2s transport (diffusion) | Hydrogen sulfide [cytosol] <-> Hydrogen sulfide [extracellular space] | several | - | none (spontaneous) | -
HISabc: L-histidine transport via ABC system | ATP [cytosol] + H2O [cytosol] + L-Histidine [extracellular space] -> ADP [cytosol] + H+ [cytosol] + L-Histidine [cytosol] + Phosphate [cytosol] | several | 3.6.3.21 | JX_bin_10_GM000799 or JX_bin_10_GM001505 | -
HPACt2r: Ydroxyphenylacetate transport in via proton symporter | 4-Hydroxyphenylacetate [extracellular space] + H+ [extracellular space] -> 4-Hydroxyphenylacetate [cytosol] + H+ [cytosol] | several | - | - | -
HQNt6: Hydroquinone transport inout via proton symport | H+ [extracellular space] + Hydroquinone [extracellular space] <-> H+ [cytosol] + Hydroquinone [cytosol] | several | - | - | -
ILEabc: L-isoleucine transport via ABC system | ATP [cytosol] + H2O [cytosol] + L-Isoleucine [extracellular space] -> ADP [cytosol] + H+ [cytosol] + L-Isoleucine [cytosol] + Phosphate [cytosol] | several | - | JX_bin_10_GM000799 or JX_bin_10_GM001505 | -
ILEt2r: L isoleucine reversible transport via proton symport | H+ [extracellular space] + L-Isoleucine [extracellular space] -> H+ [cytosol] + L-Isoleucine [cytosol] | several | - | JX_bin_10_GM000233 | -
LCTSabc: Lactose transport via ABC system (import) | ATP [cytosol] + H2O [cytosol] + Lactose [extracellular space] -> ADP [cytosol] + H+ [cytosol] + Lactose [cytosol] + Phosphate [cytosol] | several | - | (JX_bin_10_GM000471 and JX_bin_10_GM001268) or (JX_bin_10_GM000899 and JX_bin_10_GM001101) | -
LEUabc: L-leucine transport via ABC system | ATP [cytosol] + H2O [cytosol] + L-Leucine [extracellular space] -> ADP [cytosol] + H+ [cytosol] + L-Leucine [cytosol] + Phosphate [cytosol] | several | - | JX_bin_10_GM000799 or JX_bin_10_GM001505 | -
LEUt4rpp: L-leucine transport in via sodium symport | L-Leucine [periplasm] + Sodium [periplasm] <-> L-Leucine [cytosol] + Sodium [cytosol] | several | - | - | -
LEUt2r: L leucine reversible transport via proton symport | H+ [extracellular space] + L-Leucine [extracellular space] -> H+ [cytosol] + L-Leucine [cytosol] | several | - | JX_bin_10_GM000233 | -
LIPOPBt: Lipoate transport via proton symport | H+ [extracellular space] + Lipoate [extracellular space] -> H+ [cytosol] + Lipoate [cytosol] | several | - | JX_bin_10_GM000894 | -
LMN2abc: Laminoribiose transport via ABC-transporter | ATP [cytosol] + H2O [cytosol] + Laminaribiose [extracellular space] -> ADP [cytosol] + H+ [cytosol] + Laminaribiose [cytosol] + Phosphate [cytosol] | several | - | - | -
LYSGLUGLYtr: Tripeptide transport | ATP [cytosol] + H2O [cytosol] + Lysine-glutamine-glycine tripeptide [extracellular space] -> ADP [cytosol] + H+ [cytosol] + Lysine-glutamine-glycine tripeptide [cytosol] + Phosphate [cytosol] | several | - | - | -
MALTTRabc: Maltotriose transport via ABC system | ATP [cytosol] + H2O [cytosol] + Maltotriose [extracellular space] -> ADP [cytosol] + H+ [cytosol] + Maltotriose [cytosol] + Phosphate [cytosol] | several | 3.6.3 | JX_bin_10_GM000199 and JX_bin_10_GM001102 | -
MALTabc: Maltose transport via ABC system | ATP [cytosol] + H2O [cytosol] + Maltose [extracellular space] -> ADP [cytosol] + H+ [cytosol] + Maltose [cytosol] + Phosphate [cytosol] | several | 3.6.3.19 | JX_bin_10_GM000199 or JX_bin_10_GM001102 or (JX_bin_10_GM000471 and JX_bin_10_GM000910) or (JX_bin_10_GM000790 and JX_bin_10_GM000791) or (JX_bin_10_GM000899 and JX_bin_10_GM001101) | -
MALTpts: Maltose transport via PEP:Pyr PTS | Maltose [extracellular space] + Phosphoenolpyruvate [cytosol] -> Maltose 6'-phosphate [cytosol] + Pyruvate [cytosol] | several | - | JX_bin_10_GM000774 | -
MANBabc: Mannobiose transport via ABC transporter | ATP [cytosol] + H2O [cytosol] + Mannobiose (beta-1,4) [extracellular space] -> ADP [cytosol] + H+ [cytosol] + Mannobiose (beta-1,4) [cytosol] + Phosphate [cytosol] | several | - | JX_bin_10_GM000849 and JX_bin_10_GM000850 and JX_bin_10_GM000851 and JX_bin_10_GM000852 | -
MANTRabc: Mannotriose transport via ABC transporter | ATP [cytosol] + H2O [cytosol] + Mannotriose (beta-1,4) [extracellular space] -> ADP [cytosol] + H+ [cytosol] + Mannotriose (beta-1,4) [cytosol] + Phosphate [cytosol] | several | - | JX_bin_10_GM000849 and JX_bin_10_GM000850 and JX_bin_10_GM000851 and JX_bin_10_GM000852 | -
MANTTRabc: Mannotetraose transport via ABC transporter | ATP [cytosol] + H2O [cytosol] + Mannotetraose [extracellular space] -> ADP [cytosol] + H+ [cytosol] + Mannotetraose [cytosol] + Phosphate [cytosol] | several | - | JX_bin_10_GM000849 and JX_bin_10_GM000850 and JX_bin_10_GM000851 and JX_bin_10_GM000852 | -
MANpts: D-mannose transport via PEP:Pyr PTS | D-Mannose [extracellular space] + Phosphoenolpyruvate [cytosol] -> D-Mannose 6-phosphate [cytosol] + Pyruvate [cytosol] | several | - | JX_bin_10_GM000774 | -
METDabc: D-methionine transport via ABC system | ATP [cytosol] + H2O [cytosol] + D-Methionine [extracellular space] -> ADP [cytosol] + H+ [cytosol] + D-Methionine [cytosol] + Phosphate [cytosol] | several | - | JX_bin_10_GM000131 or JX_bin_10_GM000132 or JX_bin_10_GM000799 | -
METSabc: L methionine S oxide transport via ABC system | ATP [cytosol] + H2O [cytosol] + L Methionine S oxide [extracellular space] -> ADP [cytosol] + H+ [cytosol] + L Methionine S oxide [cytosol] + Phosphate [cytosol] | several | - | JX_bin_10_GM000131 or JX_bin_10_GM000799 | -
METabc: L-methionine transport via ABC system | ATP [cytosol] + H2O [cytosol] + L-Methionine [extracellular space] -> ADP [cytosol] + H+ [cytosol] + L-Methionine [cytosol] + Phosphate [cytosol] | several | - | JX_bin_10_GM000131 or JX_bin_10_GM000132 or JX_bin_10_GM000799 or JX_bin_10_GM001505 | -
MGt5: Magnesium transport in/out via permease (no H+) | Magnesium [cytosol] <-> Magnesium [extracellular space] | several | - | JX_bin_10_GM000231 or JX_bin_10_GM001251 | -
MNLpts: Mannitol transport via PEP:Pyr PTS | D-Mannitol [extracellular space] + Phosphoenolpyruvate [cytosol] -> D-Mannitol 1-phosphate [cytosol] + Pyruvate [cytosol] | several | - | JX_bin_10_GM000774 or (JX_bin_10_GM000774 and JX_bin_10_GM001359) | -
NAt3_2: Sodium proton antiporter (H:NA is 2) | 2 H+ [extracellular space] + Sodium [cytosol] -> 2 H+ [cytosol] + Sodium [extracellular space] | several | - | JX_bin_10_GM001291 or (JX_bin_10_GM001290 and JX_bin_10_GM001291) | -
OCDCEAt2pp: Octadecenoate transport via proton symport | H+ [periplasm] + Octadecenoate (n-C18:1) [periplasm] -> H+ [cytosol] + Octadecenoate (n-C18:1) [cytosol] | several | - | - | -
PIt7: Phosphate transport in/out via three Na+ symporter | 3 Sodium [extracellular space] + Phosphate [extracellular space] -> 3 Sodium [cytosol] + Phosphate [cytosol] | several | - | JX_bin_10_GM000873 | -
PROHISGLUtr: Tripeptide Opp3 transport | ATP [cytosol] + H2O [cytosol] + Proline-histidine-glutamine tripeptide [extracellular space] -> ADP [cytosol] + H+ [cytosol] + Phosphate [cytosol] + Proline-histidine-glutamine tripeptide [cytosol] | several | - | - | -
PROabc: L-proline transport via ABC system | ATP [cytosol] + H2O [cytosol] + L-Proline [extracellular space] -> ADP [cytosol] + H+ [cytosol] + Phosphate [cytosol] + L-Proline [cytosol] | several | - | JX_bin_10_GM000799 or JX_bin_10_GM001505 or (JX_bin_10_GM000252 and JX_bin_10_GM000253) | -
PTRCabc: Putrescine transport via ABC system | ATP [cytosol] + H2O [cytosol] + Putrescine [extracellular space] -> ADP [cytosol] + H+ [cytosol] + Phosphate [cytosol] + Putrescine [cytosol] | several | 3.6.3.31 | JX_bin_10_GM000531 or JX_bin_10_GM001247 or (JX_bin_10_GM000571 and JX_bin_10_GM000967) or (JX_bin_10_GM000571 and JX_bin_10_GM000966 and JX_bin_10_GM000967) or (JX_bin_10_GM001244 and JX_bin_10_GM001245 and JX_bin_10_GM001246 and JX_bin_10_GM001247) | -
RAFFINt2: Raffinose transport in via proton symport | H+ [extracellular space] + Raffinose [extracellular space] -> H+ [cytosol] + Raffinose [cytosol] | several | - | - | -
RIBFLVt2: Riboflavin transport in via proton symport | H+ [extracellular space] + Riboflavin C17H20N4O6 [extracellular space] -> H+ [cytosol] + Riboflavin C17H20N4O6 [cytosol] | several | - | - | -
SALCpts: Salicin transport via PEP:Pyr PTS | Phosphoenolpyruvate [cytosol] + Salicin [extracellular space] -> Pyruvate [cytosol] + Salicin 6-phosphate [cytosol] | several | - | JX_bin_10_GM000774 | -
SERGLUGLNtr: Tripeptide transport | ATP [cytosol] + H2O [cytosol] + Serine-glutamine-glycine tripeptide [extracellular space] -> ADP [cytosol] + H+ [cytosol] + Phosphate [cytosol] + Serine-glutamine-glycine tripeptide [cytosol] | several | - | - | -
SPMDabc: Spermidine transport via ABC system | ATP [cytosol] + H2O [cytosol] + Spermidine [extracellular space] -> ADP [cytosol] + H+ [cytosol] + Phosphate [cytosol] + Spermidine [cytosol] | several | 3.6.3.31 | JX_bin_10_GM001245 or JX_bin_10_GM001247 or (JX_bin_10_GM000571 and JX_bin_10_GM000967) or (JX_bin_10_GM000571 and JX_bin_10_GM000966 and JX_bin_10_GM000967) | -
SUCpts: Sucrose transport via PEP:Pyr PTS | Phosphoenolpyruvate [cytosol] + Sucrose [extracellular space] -> Pyruvate [cytosol] + Sucrose 6-phosphate [cytosol] | several | - | JX_bin_10_GM000774 | -
TAURabc: Taurine transport via ABC system | ATP [cytosol] + H2O [cytosol] + Taurine [extracellular space] -> ADP [cytosol] + H+ [cytosol] + Phosphate [cytosol] + Taurine [cytosol] | several | 3.6.3.36 | JX_bin_10_GM000702 | -
THMabc: Thiamine transport via ABC system | ATP [cytosol] + H2O [cytosol] + Thiamin [extracellular space] -> ADP [cytosol] + H+ [cytosol] + Phosphate [cytosol] + Thiamin [cytosol] | several | - | JX_bin_10_GM000654 | -
TRPt2r: L tryptophan reversible transport via proton symport | H+ [extracellular space] + L-Tryptophan [extracellular space] -> H+ [cytosol] + L-Tryptophan [cytosol] | several | - | JX_bin_10_GM000316 | -
URAt2: Uracil transport in via proton symport | H+ [extracellular space] + Uracil [extracellular space] -> H+ [cytosol] + Uracil [cytosol] | several | - | JX_bin_10_GM000688 | -
VALabc: L-valine transport via ABC system | ATP [cytosol] + H2O [cytosol] + L-Valine [extracellular space] -> ADP [cytosol] + H+ [cytosol] + Phosphate [cytosol] + L-Valine [cytosol] | several | - | JX_bin_10_GM000799 or JX_bin_10_GM001505 | -
VALt2r: L valine reversible transport via proton symport | H+ [extracellular space] + L-Valine [extracellular space] -> H+ [cytosol] + L-Valine [cytosol] | several | - | JX_bin_10_GM000233 | -
XYL3abc: Xylotriose ABC transport | ATP [cytosol] + H2O [cytosol] + Xylotriose [extracellular space] -> ADP [cytosol] + H+ [cytosol] + Phosphate [cytosol] + Xylotriose [cytosol] | several | - | - | -
XYLANabc: Oligo-xylan ABC transport | ATP [cytosol] + H2O [cytosol] + Xylan (4 backbone units, 1 glcur side chain) [extracellular space] -> ADP [cytosol] + H+ [cytosol] + Phosphate [cytosol] + Xylan (4 backbone units, 1 glcur side chain) [cytosol] | several | - | JX_bin_10_GM000293 and JX_bin_10_GM000294 and JX_bin_10_GM000920 and JX_bin_10_GM000921 | -
XYLBabc: Xylobiose ABC transport | ATP [cytosol] + H2O [cytosol] + Xylobiose [extracellular space] -> ADP [cytosol] + H+ [cytosol] + Phosphate [cytosol] + Xylobiose [cytosol] | several | - | - | -
XYLabc: D-xylose transport via ABC system | ATP [cytosol] + H2O [cytosol] + D-Xylose [extracellular space] -> ADP [cytosol] + H+ [cytosol] + Phosphate [cytosol] + D-Xylose [cytosol] | several | - | JX_bin_10_GM000492 or (JX_bin_10_GM000293 and JX_bin_10_GM000294 and JX_bin_10_GM000920 and JX_bin_10_GM000921) | -
XYLt2: D-xylose transport in via proton symport | H+ [extracellular space] + D-Xylose [extracellular space] -> H+ [cytosol] + D-Xylose [cytosol] | several | - | JX_bin_10_GM000910 | -
ACTNabc: Acetoin transport via ABC system | R Acetoin [extracellular space] + ATP [cytosol] + H2O [cytosol] -> R Acetoin [cytosol] + ADP [cytosol] + H+ [cytosol] + Phosphate [cytosol] | several | - | JX_bin_10_GM000715 or (JX_bin_10_GM000140 and JX_bin_10_GM000715) | -
ACTNabc1: Acetoin efflux  via ABC system | R Acetoin [cytosol] + ATP [cytosol] + H2O [cytosol] -> R Acetoin [extracellular space] + ADP [cytosol] + H+ [cytosol] + Phosphate [cytosol] | several | - | JX_bin_10_GM000140 and JX_bin_10_GM000715 | -
COBALTt5: Cobalt (Co+2) transport via diffusion (extracellular to cytoplasm) | Co2+ [cytosol] <-> Co2+ [extracellular space] | several | - | JX_bin_10_GM001251 | -
COabc: Cobalt transport via ABC system | ATP [cytosol] + Co2+ [extracellular space] + H2O [cytosol] -> ADP [cytosol] + Co2+ [cytosol] + H+ [cytosol] + Phosphate [cytosol] | several | - | JX_bin_10_GM000655 or (JX_bin_10_GM001139 and JX_bin_10_GM001140 and JX_bin_10_GM001141) | -
MNabc: Manganese transport via ABC system | ATP [cytosol] + H2O [cytosol] + Manganese [extracellular space] -> ADP [cytosol] + H+ [cytosol] + Manganese [cytosol] + Phosphate [cytosol] | several | 3.6.3.35 | JX_bin_10_GM000877 and JX_bin_10_GM000878 and JX_bin_10_GM000879 | -
MNabc_rev: T0034b | ATP [cytosol] + H2O [cytosol] + Manganese [cytosol] -> ADP [cytosol] + H+ [cytosol] + Manganese [extracellular space] + Phosphate [cytosol] | several | 3.6.3.35 | - | -
RIBabc: D-ribose transport via ABC system | ATP [cytosol] + H2O [cytosol] + D-Ribose [extracellular space] -> ADP [cytosol] + H+ [cytosol] + Phosphate [cytosol] + D-Ribose [cytosol] | several | 3.6.3.17 | JX_bin_10_GM000492 or JX_bin_10_GM001102 or (JX_bin_10_GM000471 and JX_bin_10_GM000910) or (JX_bin_10_GM000899 and JX_bin_10_GM001101) | -
RIBabc1: D ribose transport out via ABC system | ATP [cytosol] + H2O [cytosol] + D-Ribose [cytosol] -> ADP [cytosol] + H+ [cytosol] + Phosphate [cytosol] + D-Ribose [extracellular space] | several | - | JX_bin_10_GM000492 | -
ZN2t4: Zinc transport out via antiport | H+ [extracellular space] + Potassium [extracellular space] + Zinc [cytosol] -> H+ [cytosol] + Potassium [cytosol] + Zinc [extracellular space] | several | - | - | -
ZNabc: Zinc transport via ABC system | ATP [cytosol] + H2O [cytosol] + Zinc [extracellular space] -> ADP [cytosol] + H+ [cytosol] + Phosphate [cytosol] + Zinc [cytosol] | several | 3.6.3.5 | JX_bin_10_GM000891 or (JX_bin_10_GM000877 and JX_bin_10_GM000878 and JX_bin_10_GM000879) | -
Boundary reactions, extracellular space, both ways: Guanosine 3 phosphate; Methanethiol; Coenzyme A; Chloride.

Genes: JX_bin_10_GM000774, JX_bin_10_GM000715, JX_bin_10_GM000140, JX_bin_10_GM000799, JX_bin_10_GM001505, JX_bin_10_GM000899, JX_bin_10_GM000900, JX_bin_10_GM000910, JX_bin_10_GM000891, JX_bin_10_GM000849, JX_bin_10_GM000850, JX_bin_10_GM000851, JX_bin_10_GM000852, JX_bin_10_GM001251, JX_bin_10_GM000655, JX_bin_10_GM001139, JX_bin_10_GM001140, JX_bin_10_GM001141, JX_bin_10_GM000294, JX_bin_10_GM000466, JX_bin_10_GM000229, JX_bin_10_GM001361, JX_bin_10_GM001102, JX_bin_10_GM000471, JX_bin_10_GM001101, JX_bin_10_GM000323, JX_bin_10_GM000531, JX_bin_10_GM000252, JX_bin_10_GM000253, JX_bin_10_GM000233, JX_bin_10_GM001268, JX_bin_10_GM000894, JX_bin_10_GM000199, JX_bin_10_GM000790, JX_bin_10_GM000791, JX_bin_10_GM000131, JX_bin_10_GM000132, JX_bin_10_GM000231, JX_bin_10_GM001359, JX_bin_10_GM000877, JX_bin_10_GM000878, JX_bin_10_GM000879, JX_bin_10_GM001291, JX_bin_10_GM001290, JX_bin_10_GM000873, JX_bin_10_GM001247, JX_bin_10_GM000571, JX_bin_10_GM000967, JX_bin_10_GM000966, JX_bin_10_GM001244, JX_bin_10_GM001245, JX_bin_10_GM001246, JX_bin_10_GM000492, JX_bin_10_GM000702, JX_bin_10_GM000654, JX_bin_10_GM000316, JX_bin_10_GM000688, JX_bin_10_GM000293, JX_bin_10_GM000920, JX_bin_10_GM000921